One subsystem of SRR9275315.asm1 (Gibbons-Lab/2021_microbiome_course_data), a genome-scale metabolic model of an organism or community that the file does not name: 6 reactions and 1 gene.
The model file names no subsystems; reactions are grouped by the subsystem or pathway that their identifiers have in BiGG, VMH, KEGG or MetaCyc, so a group may be only a fragment of its pathway.

- Acetamide [extracellular space] => Acetamide [cytosol]. Acetamide transport, extracellular, no gene assigned. MetaNetX MNXR95496.
- Biotin [cytosol] <=> Biotin [extracellular space]. Release of biotin across the basolatral membrane, no gene assigned. Rhea 28458, 28459; MetaNetX MNXR96333.
- 2,3-Dihydroxybenzoate [cytosol] + H+ [cytosol] => 2,3-dihydroxybenzoate [extracellular space]. DH23t, no gene assigned.
- Hydroxylamine [extracellular space] => Hydroxylamine [cytosol]. HAMt, no gene assigned.
- Isobutanol [cytosol] => Isobutanol [extracellular space]. IBTOLt, no gene assigned.
- Phosphate [cytosol] => Phosphate [extracellular space]. Inorganic phosphate exchange, diffusion, encoded by k141_182_15. Rhea 32823, 32824; MetaNetX MNXR102871.

Subsystem: Transport of unknown mechanism